beta-Alanine metabolism in Synechococcus sp. KORDI-49
Subsystem of KBase model GCF_000737575.1, a genome-scale metabolic model of Synechococcus sp. KORDI-49. It holds 3 reactions and 2 genes.
The model file names no subsystems; reactions are grouped by the subsystem or pathway that their identifiers have in BiGG, VMH, KEGG or MetaCyc, so a group may be only a fragment of its pathway.

reaction | equation | compartment | EC | gene rule | PMID
L-aspartate 1-carboxy-lyase (beta-alanine-forming) | L-Aspartate + H+ → CO2 + beta-Alanine | cytosol | 4.1.1.11, 4.1.1.15 | - | -
3-aminopropanal:NAD+ oxidoreductase | NADH + 2 H+ + beta-Alanine ⇌ H2O + NAD + 3-Aminopropanal | cytosol | 1.2.1.-, 1.2.1.19, 1.2.1.3 | KR49_RS10710 | -
(R)-Pantoate:beta-alanine ligase (AMP-forming) | ATP + beta-Alanine + Pantoate → PPi + AMP + 2 H+ + PAN | cytosol | 6.3.2.1 | KR49_RS10345 | -